Pathway: Thiamine metabolism - Francisella philomiragia subsp. philomiragia ATCC 25017
KEGG pathway fph00730
Organism: Francisella philomiragia subsp. philomiragia ATCC 25017 (Prokaryotes > Bacteria > other Gammaproteobacteria > Francisella)
Projected from a reference pathway through KEGG orthologs, so not all of it need apply to this organism.
Class: Metabolism > Metabolism of cofactors and vitamins

## Thiamine biosynthesis, plants, AIR (+ NAD+) => TMP/thiamine/TPP (module M00897, partly present)
1. Glycine + NAD+ => ADP-5-ethyl-4-methylthiazole-2-carboxylate. Reaction R10685. No gene is listed for this step.
2. ADP-5-ethyl-4-methylthiazole-2-carboxylate => 2-(2-Carboxy-4-methylthiazol-5-yl)ethyl phosphate. Reaction R10711. No gene is listed for this step.
3. New starting compound: Aminoimidazole ribotide => 4-Amino-2-methyl-5-(phosphooxymethyl)pyrimidine. Aminoimidazole ribotide + S-Adenosyl-L-methionine <=> 4-Amino-2-methyl-5-(phosphooxymethyl)pyrimidine + 5'-Deoxyadenosine + L-Methionine + Formate + CO (R03472, EC 4.1.99.17). Catalysed by phosphomethylpyrimidine synthase: Fphi_0090.
4. 4-Amino-2-methyl-5-(phosphooxymethyl)pyrimidine => 4-Amino-5-hydroxymethyl-2-methylpyrimidine diphosphate. ATP + 4-Amino-2-methyl-5-(phosphooxymethyl)pyrimidine <=> ADP + 4-Amino-5-hydroxymethyl-2-methylpyrimidine diphosphate (R04509, EC 2.7.4.7). Catalysed by hydroxymethylpyrimidine kinase / phosphomethylpyrimidine kinase / thiamine-phosphate diphosphorylase: Fphi_0087.
5. 4-Amino-5-hydroxymethyl-2-methylpyrimidine diphosphate + 2-(2-Carboxy-4-methylthiazol-5-yl)ethyl phosphate => Thiamin monophosphate. 4-Amino-5-hydroxymethyl-2-methylpyrimidine diphosphate + 2-(2-Carboxy-4-methylthiazol-5-yl)ethyl phosphate <=> Thiamin monophosphate + Diphosphate + CO2 (R10712, EC 2.5.1.3). Catalysed by hydroxymethylpyrimidine kinase / phosphomethylpyrimidine kinase / thiamine-phosphate diphosphorylase: Fphi_0087.
6. Thiamin monophosphate => Thiamine. Thiamin monophosphate + H2O <=> Thiamine + Orthophosphate (R02135, EC 3.1.3.100). Catalysed by ribosome biogenesis GTPase / thiamine phosphate phosphatase: Fphi_0264.
7. Thiamine => Thiamin diphosphate. ATP + Thiamine <=> AMP + Thiamin diphosphate (R00619, EC 2.7.6.2). Catalysed by thiamine pyrophosphokinase: Fphi_0159.

## Thiamine salvage pathway, HMP/HET => TMP (module M00899, partly present)
1. 5-(2-Hydroxyethyl)-4-methylthiazole => 4-Methyl-5-(2-phosphooxyethyl)thiazole. Reaction R04448. No gene is listed for this step.
2. New starting compound: 4-Amino-5-hydroxymethyl-2-methylpyrimidine => 4-Amino-2-methyl-5-(phosphooxymethyl)pyrimidine. ATP + 4-Amino-5-hydroxymethyl-2-methylpyrimidine <=> ADP + 4-Amino-2-methyl-5-(phosphooxymethyl)pyrimidine (R03471, EC 2.7.1.49). Catalysed by hydroxymethylpyrimidine kinase / phosphomethylpyrimidine kinase / thiamine-phosphate diphosphorylase: Fphi_0087.
3. 4-Amino-2-methyl-5-(phosphooxymethyl)pyrimidine => 4-Amino-5-hydroxymethyl-2-methylpyrimidine diphosphate. Reaction R04509 (Fphi_0087), as in step 4 of module M00897.
4. 4-Amino-5-hydroxymethyl-2-methylpyrimidine diphosphate + 4-Methyl-5-(2-phosphooxyethyl)thiazole => Thiamin monophosphate. 4-Amino-5-hydroxymethyl-2-methylpyrimidine diphosphate + 4-Methyl-5-(2-phosphooxyethyl)thiazole <=> Diphosphate + Thiamin monophosphate (R03223, EC 2.5.1.3). Catalysed by hydroxymethylpyrimidine kinase / phosphomethylpyrimidine kinase / thiamine-phosphate diphosphorylase: Fphi_0087.

## Further reactions
  1-Deoxy-D-xylulose 5-phosphate + Iminoglycine + Thiocarboxy-[sulfur-carrier protein] => 2-[(2R,5Z)-2-Carboxy-4-methylthiazol-5(2H)-ylidene]ethyl phosphate. 1-Deoxy-D-xylulose 5-phosphate + Iminoglycine + Thiocarboxy-[sulfur-carrier protein] <=> 2-[(2R,5Z)-2-Carboxy-4-methylthiazol-5(2H)-ylidene]ethyl phosphate + Sulfur-carrier protein + 2 H2O (R10247, EC 2.8.1.10). Catalysed by thiazole synthase: Fphi_0088.
  Glycine => Iminoglycine. Glycine + Oxygen <=> Iminoglycine + Hydrogen peroxide (R07463, EC 1.4.3.19). Catalysed by glycine oxidase: Fphi_0089.
  Thiamin diphosphate => Thiamin monophosphate. Thiamin diphosphate + H2O <=> Thiamin monophosphate + Orthophosphate (R00615, EC 3.6.1.-). Catalysed by ribosome biogenesis GTPase / thiamine phosphate phosphatase: Fphi_0264.
  Thiamin diphosphate => Thiamin triphosphate. Thiamin diphosphate + ADP <=> Thiamin triphosphate + AMP (R11319, EC 2.7.4.3). Catalysed by adenylate kinase: Fphi_0011.
  D-Glyceraldehyde 3-phosphate + Pyruvate => 1-Deoxy-D-xylulose 5-phosphate. Pyruvate + D-Glyceraldehyde 3-phosphate <=> 1-Deoxy-D-xylulose 5-phosphate + CO2 (R05636, EC 2.2.1.7). Catalysed by 1-deoxy-D-xylulose-5-phosphate synthase: Fphi_1718.
  [Enzyme]-cysteine + L-Cysteine => [Enzyme]-S-sulfanylcysteine. [Enzyme]-cysteine + L-Cysteine <=> [Enzyme]-S-sulfanylcysteine + L-Alanine (R07460, EC 2.8.1.7). Catalysed by cysteine desulfurase: Fphi_1435.
